One subsystem of Gut microbiome atlas model msp_1276, a genome-scale metabolic model of Succinatimonas hippei (metagenomic species pangenome msp_1276): 3 reactions.
The model file names no subsystems; reactions are grouped by the subsystem or pathway that their identifiers have in BiGG, VMH, KEGG or MetaCyc, so a group may be only a fragment of its pathway.

- Pyruvate + Ciliatine <=> L-Alanine + Phosphonoacetaldehyde in the cytosol. (2-Aminoethyl)phosphonate:pyruvate aminotransferase (EC 2.6.1.37), no gene assigned.
- H2O + Phosphonoacetaldehyde => Phosphate + Acetaldehyde in the cytosol. 2-Phosphonoacetaldehyde phosphonohydrolase (EC 3.11.1.1), no gene assigned.
- Acetyl-CoA + Demethylphosphinothricin <=> CoA + N-Adpt in the cytosol. acetyl-CoA:demethylphosphinothricin N-acetyltransferase (EC 2.3.1.-, 2.3.1.183), no gene assigned.

Subsystem: Phosphonate and phosphinate metabolism